Purine catabolism in Clostridium sartagoforme AAU1
Subsystem of AGORA 1.03 Clostridium sartagoforme AAU1, a genome-scale metabolic model of Clostridium sartagoforme AAU1. It holds 12 reactions and 14 genes.

1. 5aizc decarboxylase (5AIZCDC)
   5-amino-1-(5-phospho-D-ribosyl)imidazole-4-carboxylate + H+ -> 5-amino-1-(5-phospho-D-ribosyl)imidazole + CO2  (cytosol)
   Genes: (unknown gene and g.31085.CDS.1709) or g.31085.CDS.1709

2. Adenosine Deaminase (ADA), EC 3.5.4.4
   Adenosine + H2O + H+ -> Inosine + Ammonium  (cytosol)
   Genes: g.31085.CDS.2980

3. Purine-Nucleoside Phosphorylase (Inosine) (PUNP5), EC 2.4.2.1, 2.4.2.15
   Inosine + phosphate <-> Hypoxanthine + alpha-D-Ribose 1-phosphate  (cytosol)
   Genes: g.31085.CDS.1731 or g.31085.CDS.1512

4. Purine-Nucleoside Phosphorylase (Deoxyinosine) (PUNP6), EC 2.4.2.1, 2.4.2.4
   Deoxyinosine + phosphate <-> 2-Deoxy-D-ribose 1-phosphate + Hypoxanthine  (cytosol)
   Genes: g.31085.CDS.1731 or g.31085.CDS.1512

5. Purine-Nucleoside Phosphorylase (Deoxyadenosine) (PUNP2), EC 2.4.2.1
   2-deoxyadenosine + phosphate <-> 2-Deoxy-D-ribose 1-phosphate + Adenine  (cytosol)
   Genes: g.31085.CDS.1512 or g.31085.CDS.1731

6. Purine-Nucleoside Phosphorylase (Deoxyguanosine) (PUNP4), EC 2.4.2.1, 2.4.2.4
   Deoxyguanosine + phosphate <-> 2-Deoxy-D-ribose 1-phosphate + Guanine  (cytosol)
   Genes: g.31085.CDS.1512 or g.31085.CDS.1731

7. Guanine Deaminase (GUAD), EC 3.5.4.3
   Guanine + H2O + H+ -> Ammonium + Xanthine  (cytosol)
   Genes: g.31085.CDS.1106 or g.31085.CDS.2980

8. xanthine phosphoribosyltransferase (XPPT), EC 2.4.2.22, 2.4.2.8
   5-Phospho-alpha-D-ribose 1-diphosphate + Xanthine -> Diphosphate + Xanthosine 5-phosphate  (cytosol)
   Genes: (g.31085.CDS.3530 or g.31085.CDS.1804) or g.31085.CDS.1658

9. Xanthine:NAD+ Oxidoreductase (r0502)
   H2O + NAD+ + Xanthine -> H+ + NADH + Urate  (cytosol)
   Genes: (g.31085.CDS.335 or g.31085.CDS.1840) and g.31085.CDS.700 and g.31085.CDS.743

10. Purine-Nucleoside Phosphorylase (Guanosine) (PUNP3), EC 2.4.2.1, 2.4.2.15
   Guanosine + phosphate <-> Guanine + alpha-D-Ribose 1-phosphate  (cytosol)
   Genes: g.31085.CDS.1512 or g.31085.CDS.1731

11. adenosine hydrolase (ADNUC), EC 3.2.2.1, 3.2.2.7, 3.2.2.8
   Adenosine + H2O -> Adenine + D-ribose  (cytosol)
   Genes: g.31085.CDS.3275

12. 5-Nucleotidase (IMP) (NTD11), EC 3.1.3.5, 3.1.3.99
   H2O + IMP -> Inosine + phosphate  (cytosol)
   Genes: g.31085.CDS.3677